One subsystem of SRR9205699.asm1 (Gibbons-Lab/2021_microbiome_course_data), a genome-scale metabolic model of an organism or community that the file does not name: 11 reactions and 3 genes.
The model file names no subsystems; reactions are grouped by the subsystem or pathway that their identifiers have in BiGG, VMH, KEGG or MetaCyc, so a group may be only a fragment of its pathway.

reaction | equation | compartment | EC | gene rule | PMID
TNT nitroreductase 4 Hydroxylamino 2 6 dinitrotoluene | H+ + 2 NADPH + 2 4 6 Trinitrotoluene → 4 Hydroxylamino 2 6 dinitrotoluene + H2O + 2 NADP+ | cytosol | - | k141_34_116 | -
2 4 6 dinitrotoluene meisenheimer dihydrideTNT derived hydroxylamines condensation | 4 Hydroxylamino 2 6 dinitrotoluene + 2 4 6 trinitrotoluene Meisenheimer dihydride complex → N N bis 3 5 dinitrotolyl amine + H2O + Nitrite | cytosol | - | none (spontaneous) | -
N N bis 3 5 dinitrotolyl  amine extrusion pump | N N bis 3 5 dinitrotolyl amine [cytosol] + H+ [periplasm] → N N bis 3 5 dinitrotolyl amine [extracellular space] + H+ [cytosol] | several | - | k141_31_47 and k141_42_71 | -
TNT nitroreductase 4 Hydroxylamino 2 6 dinitrotoluene | H+ + 2 NADH + 2 4 6 Trinitrotoluene → 4 Hydroxylamino 2 6 dinitrotoluene + H2O + 2 NAD+ | cytosol | - | k141_34_116 | -
TNT nitroreductase 2 Hydroxylamino 4 6 dinitrotoluene | H+ + 2 NADPH + 2 4 6 Trinitrotoluene → 2 Hydroxylamino 4 6 dinitrotoluene + H2O + 2 NADP+ | cytosol | - | k141_34_116 | -
2 4 6 dinitrotoluene meisenheimer dihydrideTNT derived hydroxylamines condensation | 2 Hydroxylamino 4 6 dinitrotoluene + 2 4 6 trinitrotoluene Meisenheimer dihydride complex → N 2 methyl 3 5 dinitrophenyl 4 methyl 3 5 dinitroaniline + H2O + Nitrite | cytosol | - | none (spontaneous) | -
N  2 methyl 3 5 dinitrophenyl  4 methyl 3 5 dinitroaniline extrusion pump | N 2 methyl 3 5 dinitrophenyl 4 methyl 3 5 dinitroaniline [cytosol] + H+ [periplasm] → N 2 methyl 3 5 dinitrophenyl 4 methyl 3 5 dinitroaniline [extracellular space] + H+ [cytosol] | several | - | k141_31_47 and k141_42_71 | -
TNT nitroreductase 2 Hydroxylamino 4 6 dinitrotoluene | H+ + 2 NADH + 2 4 6 Trinitrotoluene → 2 Hydroxylamino 4 6 dinitrotoluene + H2O + 2 NAD+ | cytosol | - | k141_34_116 | -
TNT nitroreductase Meisenheimer monohydride complex forming | H+ + NADPH + 2 2 4 6 Trinitrotoluene → NADP+ + 2 2 4 6 Trinitrotoluene Meisenheimer monohydride complex | cytosol | - | - | -
TNT nitroreductase Meisenheimer dihydride complex forming | H+ + NADPH + 2 2 4 6 Trinitrotoluene Meisenheimer monohydride complex → NADP+ + 2 2 4 6 trinitrotoluene Meisenheimer dihydride complex | cytosol | - | - | -
2 4 6 trinitrotoluene extrusion pump | H+ [periplasm] + 2 4 6 Trinitrotoluene [cytosol] → H+ [cytosol] + 2 4 6 Trinitrotoluene [extracellular space] | several | - | k141_31_47 and k141_42_71 | -

Subsystem: Xenobiotic tolerance